One subsystem of AGORA2 Pseudomonas aeruginosa B136 33, a genome-scale metabolic model of Pseudomonas aeruginosa B136 33, version 2.01: 16 reactions and 46 genes.
Reactions are grouped by the subsystem they have in other AGORA2 strains.

- alpha-Amino acid + Water + Nicotinamide adenine dinucleotide phosphate ⇌ 2-Oxocarboxylate + Nicotinamide adenine dinucleotide phosphate - reduced + Ammonium in the cytoplasm. alpha-amino acid:NADP+ oxidoreductase (deaminating), encoded by WP_003091859.1 or G655_RS07665.
- Water + L-2-Amino acid + Nicotinamide adenine dinucleotide ⇌ 2-Oxocarboxylate + Nicotinamide adenine dinucleotide - reduced + Ammonium in the cytoplasm. L-amino-aicd:NAD+ oxidoreductase (deaminating), encoded by G655_RS07665 or WP_003091859.1.
- Amide + Water ⇌ R total + Ammonium in the cytoplasm. Amide hydrolase, encoded by G655_RS27515 or WP_003457770.1 or WP_015503863.1 or G655_RS28465 or G655_RS06845 or G655_RS29235 or G655_RS19110 or WP_003086694.1 or G655_RS01465.
- 2,3-bisphosphonato-D-glycerate(5-) + ATP + proton ⇌ ADP + Cyclic 2,3-bisphospho-D-glycerate + hydrogenphosphate in the cytoplasm. cyclic 2,3-diphosphoglycerate synthase, encoded by G655_RS06700 or WP_003092346.1.
- L-arginine + Glyceraldehyde 3-phosphate ⇌ proton + L-N2-(2-Carboxyethyl)arginine + hydrogenphosphate in the cytoplasm. D-Glyceraldehyde 3-phosphate phosphatase, encoded by WP_003094332.1 or G655_RS22980.
- Carbon dioxide + Water ⇌ proton + Bicarbonate in the cytoplasm. Carboxylic Acid Dissociation (EC 4.2.1.1), encoded by G655_RS24740 or WP_003111901.1 or G655_RS14885 or G655_RS00520 or WP_003095021.1 or WP_003083701.1. MetaNetX MNXR2856.
- Peptidylproline-(Omega=0) ⇌ Peptidylproline-(Omega=180) in the cytoplasm. Peptidylproline Cis-Trans-Isomerase (EC 5.2.1.8), encoded by WP_003142206.1 or WP_043541051.1. Rhea 16240; KEGG R04273.
- Protein-L-Cysteine + Dna-Containing-6-O-Methylguanine ⇌ Protein-S-Methyl-L-Cysteine + Dna-Containing-Guanine in the cytoplasm. Methylated-DNA-[Protein]-Cysteine S-Methyltransferase (EC 2.1.1.63), encoded by G655_RS10710 or WP_003109680.1. Rhea 24003; KEGG R04314.
- Peptide-L-Aspartate + 2-Oxoglutarate + O2 → Peptide-3-Hydroxy-L-Aspartate + Carbon dioxide + Succinate in the cytoplasm. Peptide-L-Aspartate, 2-Oxoglutarate:Oxygen Oxidoreductase (3-Hydroxylating) (EC 1.14.11.16), encoded by WP_003158799.1 or WP_003089190.1. Rhea 11511; KEGG R04073.
- 2-Hydroxymethylnaphthalene + Nicotinamide adenine dinucleotide ⇌ 2-Naphthaldehyde + proton + Nicotinamide adenine dinucleotide - reduced in the cytoplasm. alcohol:NAD+ oxidoreductase, encoded by G655_RS15200 or WP_015502922.1 or WP_009314468.1 or G655_RS14035 or G655_RS28650 or G655_RS27415 or G655_RS19540 or G655_RS13720.
- 1-Hydroxymethylnaphthalene + Nicotinamide adenine dinucleotide ⇌ 1-Naphthaldehyde + proton + Nicotinamide adenine dinucleotide - reduced in the cytoplasm. alcohol:NAD+ oxidoreductase, encoded by G655_RS15200 or WP_015502922.1 or WP_009314468.1 or G655_RS14035 or G655_RS28650 or G655_RS27415 or G655_RS19540 or G655_RS13720.
- Nicotinamide adenine dinucleotide + Peptide diphthamide ⇌ proton + Nicotinamide + Peptide N-(ADP-D-ribosyl)diphthamide in the cytoplasm. NAD+:peptide-diphthamide N-(ADP-D-ribosyl)transferase, encoded by G655_RS23345.
- Primary alcohol + Nicotinamide adenine dinucleotide ⇌ Aldehyde + proton + Nicotinamide adenine dinucleotide - reduced in the cytoplasm. primary_alcohol:NAD+ oxidoreductase, encoded by G655_RS15200 or WP_015502922.1 or WP_009314468.1 or G655_RS14035 or G655_RS28650 or G655_RS27415 or G655_RS19540 or G655_RS13720.
- [Acetyl-CoA carboxylase] phosphate + Water ⇌ [Acetyl-CoA carboxylase] + proton + hydrogenphosphate in the cytoplasm. [Acetyl-CoA carboxylase] phosphate phosphohydrolase, encoded by WP_003111594.1 or WP_015502391.1.
- Hydrogen peroxide + methanol → formaldehyde + 2 Water in the cytoplasm. Peroxidase (Multiple Substrates) (EC 1.11.1.21, 1.11.1.6, 1.11.1.7), encoded by G655_RS15450 or G655_RS24395 or WP_003103909.1 or G655_RS14435 or G655_RS03555 or WP_003094881.1 or WP_003451839.1 or WP_003092073.1. Rhea 30694; KEGG R00602; MetaNetX MNXR103159.
- Secondary alcohol + Nicotinamide adenine dinucleotide ⇌ proton + Ketone + Nicotinamide adenine dinucleotide - reduced in the cytoplasm. Secondary_alcohol:NAD+ oxidoreductase, encoded by G655_RS15200 or WP_015502922.1 or G655_RS14035 or WP_009314468.1 or G655_RS28650 or G655_RS27415 or G655_RS19540 or G655_RS13720.

Subsystem: Miscellaneous